Methane metabolism in an organism or community that the file does not name
Subsystem of S30_minglc_871_04-11-2021 (andreas-wagner-uzh/community-assembly-2022), a genome-scale metabolic model of an organism or community that the file does not name. It holds 3 reactions.
The model file names no subsystems; reactions are grouped by the subsystem or pathway that their identifiers have in BiGG, VMH, KEGG or MetaCyc, so a group may be only a fragment of its pathway.

reaction | equation | compartment | EC | gene rule | PMID
methanol:NAD+ oxidoreductase | NAD + meoh <-> NADH + Formaldehyde + H+ | cytosol | - | - | -
5,10-Methylenetetrahydromethanopterin:coenzyme-F420 oxidoreductase | H+ + Coenzyme F420 + 5,10-Methylenetetrahydromethanopterin <-> Reduced coenzyme F420 + 5,10-Methenyltetrahydromethanopterin | cytosol | - | - | -
(2R)-O-phospho-3-sulfolactate sulfo-lyase | (2R)-Phosphosulfolactate <-> Phosphoenolpyruvate + Sulfite | cytosol | - | - | -